One subsystem of Coprococcus_catus_GD_7_kbase_refined (hzauzqy/Exogenous-Nutrients), a genome-scale metabolic model of Pseudocoprococcus catus: 40 reactions and 43 genes.

1. Adenylate Kinase, EC 2.7.4.3
   AMP + ATP ⇌ 2 ADP  (cytosol)
   Genes: Coprococcus_catus_GD7.fna_assembly.RAST.CDS.1411

2. adenylate kinase (dTTP)
   AMP + dTTP ⇌ ADP + dTDP  (cytosol)

3. adenylate kinase (Inorganic triphosphate), EC 2.7.4.3
   AMP + triphosphate(5-) ⇌ ADP + Diphosphate  (cytosol)
   Genes: Coprococcus_catus_GD7.fna_assembly.RAST.CDS.1411

4. Adenylate Cyclase, EC 4.6.1.1
   ATP → 3,5-cyclic AMP(1-) + Diphosphate  (cytosol)
   Genes: Coprococcus_catus_GD7.fna_assembly.RAST.CDS.665

5. Ap4A Hydrolase, Asymmetrically, EC 3.6.1.17, 3.6.1.61
   P(1),P(4)-bis(5-adenosyl) tetraphosphate(4-) + Water → AMP + ATP + 2 proton  (cytosol)
   Genes: Coprococcus_catus_GD7.fna_assembly.RAST.CDS.1888

6. 3, 5-Bisphosphate Nucleotidase, EC 3.1.3.7, 3.1.3.97
   Water + adenosine 3,5-bismonophosphate(4-) → AMP + hydrogenphosphate  (cytosol)

7. CTP Synthase (NH3), EC 6.3.4.2
   ATP + Ammonium + UTP → ADP + CTP + 2 proton + hydrogenphosphate  (cytosol)
   Genes: Coprococcus_catus_GD7.fna_assembly.RAST.CDS.174

8. ribonucleoside-triphosphate reductase (CTP), EC 1.17.4.2
   CTP + Reduced thioredoxin → dCTP + Water + Oxidized thioredoxin  (cytosol)
   Genes: Coprococcus_catus_GD7.fna_assembly.RAST.CDS.1443 or Coprococcus_catus_GD7.fna_assembly.RAST.CDS.2588 or Coprococcus_catus_GD7.fna_assembly.RAST.CDS.1444 or Coprococcus_catus_GD7.fna_assembly.RAST.CDS.2095

9. Cytidylate Kinase (CMP), EC 2.7.4.14, 2.7.4.25
   ATP + CMP ⇌ ADP + CDP  (cytosol)
   Genes: Coprococcus_catus_GD7.fna_assembly.RAST.CDS.54 or Coprococcus_catus_GD7.fna_assembly.RAST.CDS.1878 or Coprococcus_catus_GD7.fna_assembly.RAST.CDS.1341 or Coprococcus_catus_GD7.fna_assembly.RAST.CDS.2031 or Coprococcus_catus_GD7.fna_assembly.RAST.CDS.1292

10. Cytidylate Kinase (dCMP), EC 2.7.4.13, 2.7.4.14, 2.7.4.25
   ATP + dCMP ⇌ ADP + dCDP  (cytosol)
   Genes: Coprococcus_catus_GD7.fna_assembly.RAST.CDS.1878 or Coprococcus_catus_GD7.fna_assembly.RAST.CDS.2031 or Coprococcus_catus_GD7.fna_assembly.RAST.CDS.1341 or Coprococcus_catus_GD7.fna_assembly.RAST.CDS.54 or Coprococcus_catus_GD7.fna_assembly.RAST.CDS.1292

11. Deoxyguanylate Kinase (dGMP:ATP), EC 2.7.4.12, 2.7.4.13, 2.7.4.8
   ATP + dGMP ⇌ ADP + dGDP  (cytosol)
   Genes: Coprococcus_catus_GD7.fna_assembly.RAST.CDS.2396 or Coprococcus_catus_GD7.fna_assembly.RAST.CDS.2134

12. Deoxyuridine Phosphorylase, EC 2.4.2.1, 2.4.2.2, 2.4.2.3
   Deoxyuridine + hydrogenphosphate ⇌ 2-Deoxy-D-ribose 1-phosphate + uracil  (cytosol)
   Genes: Coprococcus_catus_GD7.fna_assembly.RAST.CDS.73

13. 5-Nucleotidase (dAMP), EC 3.1.3.5, 3.1.3.89
   dAMP(2-) + Water → 2-deoxyadenosine + hydrogenphosphate  (cytosol)
   Genes: Coprococcus_catus_GD7.fna_assembly.RAST.CDS.1682 or Coprococcus_catus_GD7.fna_assembly.RAST.CDS.2040 or Coprococcus_catus_GD7.fna_assembly.RAST.CDS.3243

14. 5-Nucleotidase (AMP), EC 3.1.3.5
   AMP + Water → Adenosine + hydrogenphosphate  (cytosol)
   Genes: Coprococcus_catus_GD7.fna_assembly.RAST.CDS.2040 or Coprococcus_catus_GD7.fna_assembly.RAST.CDS.3243

15. Purine-Nucleoside Phosphorylase (Adenosine), EC 2.4.2.1
   Adenosine + hydrogenphosphate ⇌ Adenine + alpha-D-Ribose 1-phosphate  (cytosol)
   Genes: Coprococcus_catus_GD7.fna_assembly.RAST.CDS.73

16. adenine deaminase, EC 3.5.4.2
   Adenine + Water + proton → Hypoxanthine + Ammonium  (cytosol)
   Genes: Coprococcus_catus_GD7.fna_assembly.RAST.CDS.3008 or Coprococcus_catus_GD7.fna_assembly.RAST.CDS.2508

17. hypoxanthine dehydrogenase, EC 1.17.1.4
   Water + Hypoxanthine + Nicotinamide adenine dinucleotide → proton + Nicotinamide adenine dinucleotide - reduced + Xanthine  (cytosol)
   Genes: Coprococcus_catus_GD7.fna_assembly.RAST.CDS.2496 or Coprococcus_catus_GD7.fna_assembly.RAST.CDS.2500 or Coprococcus_catus_GD7.fna_assembly.RAST.CDS.1717 or Coprococcus_catus_GD7.fna_assembly.RAST.CDS.2500 or Coprococcus_catus_GD7.fna_assembly.RAST.CDS.2497 or Coprococcus_catus_GD7.fna_assembly.RAST.CDS.2501 or Coprococcus_catus_GD7.fna_assembly.RAST.CDS.2507 or Coprococcus_catus_GD7.fna_assembly.RAST.CDS.2498 or Coprococcus_catus_GD7.fna_assembly.RAST.CDS.1800

18. Purine-Nucleoside Phosphorylase (Xanthosine), EC 2.4.2.-, 2.4.2.1
   hydrogenphosphate + xanthosine ⇌ alpha-D-Ribose 1-phosphate + Xanthine  (cytosol)
   Genes: Coprococcus_catus_GD7.fna_assembly.RAST.CDS.73

19. 5-Nucleotidase (dGMP), EC 3.1.3.5, 3.1.3.89
   dGMP + Water → Deoxyguanosine + hydrogenphosphate  (cytosol)
   Genes: Coprococcus_catus_GD7.fna_assembly.RAST.CDS.3243 or Coprococcus_catus_GD7.fna_assembly.RAST.CDS.2040 or Coprococcus_catus_GD7.fna_assembly.RAST.CDS.1682

20. nucleoside-triphosphatase (GTP), EC 3.6.1.15, 3.6.1.5, 3.6.5.1
   GTP + Water → GDP + proton + hydrogenphosphate  (cytosol)
   Genes: Coprococcus_catus_GD7.fna_assembly.RAST.CDS.2543

21. Nucleoside Triphosphate Pyrophosphorylase (dITP), EC 3.6.1.-, 3.6.1.66
   dITP(4-) + Water → 2-deoxyinosine 5-phosphate(2-) + proton + Diphosphate  (cytosol)
   Genes: Coprococcus_catus_GD7.fna_assembly.RAST.CDS.1497

22. Nucleoside Triphosphate Pyrophosphorylase (XTP), EC 3.6.1.-, 3.6.1.66
   Water + XTP → proton + Diphosphate + Xanthosine 5-phosphate  (cytosol)
   Genes: Coprococcus_catus_GD7.fna_assembly.RAST.CDS.1497

23. GMP Synthase, EC 6.3.5.2
   ATP + L-glutamine + Water + Xanthosine 5-phosphate → AMP + L-glutamate + GMP + 2 proton + Diphosphate  (cytosol)
   Genes: Coprococcus_catus_GD7.fna_assembly.RAST.CDS.3156 or Coprococcus_catus_GD7.fna_assembly.RAST.CDS.3239 or Coprococcus_catus_GD7.fna_assembly.RAST.CDS.3239 or Coprococcus_catus_GD7.fna_assembly.RAST.CDS.3156

24. Guanylate Kinase (GMP:ATP), EC 2.7.4.8
   ATP + GMP ⇌ ADP + GDP  (cytosol)
   Genes: Coprococcus_catus_GD7.fna_assembly.RAST.CDS.509 or Coprococcus_catus_GD7.fna_assembly.RAST.CDS.2134 or Coprococcus_catus_GD7.fna_assembly.RAST.CDS.2396

25. guanylate kinase (GMPdATP), EC 2.7.4.8
   dATP + GMP ⇌ dADP + GDP  (cytosol)
   Genes: Coprococcus_catus_GD7.fna_assembly.RAST.CDS.2396 or Coprococcus_catus_GD7.fna_assembly.RAST.CDS.2134

26. ATP:AMP Phosphotransferase Ec:2.7.4.11
   ATP + dAMP(2-) ⇌ ADP + dADP  (cytosol)
   Genes: Coprococcus_catus_GD7.fna_assembly.RAST.CDS.1411

27. 5-Nucleotidase (GMP), EC 3.1.3.5
   GMP + Water → Guanosine + hydrogenphosphate  (cytosol)
   Genes: Coprococcus_catus_GD7.fna_assembly.RAST.CDS.1682 or Coprococcus_catus_GD7.fna_assembly.RAST.CDS.3243 or Coprococcus_catus_GD7.fna_assembly.RAST.CDS.2040

28. 5-Nucleotidase (XMP), EC 3.1.3.5
   Water + Xanthosine 5-phosphate → hydrogenphosphate + xanthosine  (cytosol)
   Genes: Coprococcus_catus_GD7.fna_assembly.RAST.CDS.2040 or Coprococcus_catus_GD7.fna_assembly.RAST.CDS.3243 or Coprococcus_catus_GD7.fna_assembly.RAST.CDS.1682

29. Nucleoside Triphosphate Pyrophosphorylase (ITP), EC 3.6.1.-, 3.6.1.8, 3.6.1.9
   Water + ITP(3-) → proton + IMP + Diphosphate  (cytosol)
   Genes: Coprococcus_catus_GD7.fna_assembly.RAST.CDS.1497

30. Adenylosuccinate Synthase, EC 6.3.4.4
   L-aspartate + GTP + IMP → N6-(1,2-Dicarboxyethyl)-AMP + GDP + 2 proton + hydrogenphosphate  (cytosol)
   Genes: Coprococcus_catus_GD7.fna_assembly.RAST.CDS.1491

31. IMP Dehydrogenase, EC 1.1.1.205
   Water + IMP + Nicotinamide adenine dinucleotide → proton + Nicotinamide adenine dinucleotide - reduced + Xanthosine 5-phosphate  (cytosol)
   Genes: Coprococcus_catus_GD7.fna_assembly.RAST.CDS.2069

32. guanosine-3,5-bis(diphosphate) 3-diphosphatase, EC 3.1.7.2
   Water + Guanosine 3,5-bis(diphosphate) → GDP + Diphosphate  (cytosol)
   Genes: Coprococcus_catus_GD7.fna_assembly.RAST.CDS.2520

33. Ribonucleoside-Diphosphate Reductase (GDP), EC 1.17.4.1
   GDP + Reduced thioredoxin → dGDP + Water + Oxidized thioredoxin  (cytosol)
   Genes: Coprococcus_catus_GD7.fna_assembly.RAST.CDS.1009 or Coprococcus_catus_GD7.fna_assembly.RAST.CDS.2599

34. ribonucleoside-triphosphate reductase (ATP), EC 1.17.4.2
   ATP + Reduced thioredoxin → dATP + Water + Oxidized thioredoxin  (cytosol)
   Genes: Coprococcus_catus_GD7.fna_assembly.RAST.CDS.2588 or Coprococcus_catus_GD7.fna_assembly.RAST.CDS.1443 or Coprococcus_catus_GD7.fna_assembly.RAST.CDS.2095 or Coprococcus_catus_GD7.fna_assembly.RAST.CDS.1444

35. ribonucleoside-triphosphate reductase (GTP), EC 1.17.4.2
   GTP + Reduced thioredoxin → dGTP + Water + Oxidized thioredoxin  (cytosol)
   Genes: Coprococcus_catus_GD7.fna_assembly.RAST.CDS.1444 or Coprococcus_catus_GD7.fna_assembly.RAST.CDS.2095 or Coprococcus_catus_GD7.fna_assembly.RAST.CDS.1443 or Coprococcus_catus_GD7.fna_assembly.RAST.CDS.2588

36. ribonucleoside-triphosphate reductase (UTP), EC 1.17.4.2
   Reduced thioredoxin + UTP → dUTP + Water + Oxidized thioredoxin  (cytosol)
   Genes: Coprococcus_catus_GD7.fna_assembly.RAST.CDS.1443 or Coprococcus_catus_GD7.fna_assembly.RAST.CDS.2588 or Coprococcus_catus_GD7.fna_assembly.RAST.CDS.1444 or Coprococcus_catus_GD7.fna_assembly.RAST.CDS.2095

37. Thymidylate Synthase, EC 2.1.1.45
   dUMP + 5,10-Methylenetetrahydrofolate → 7,8-Dihydrofolate + dTMP  (cytosol)
   Genes: Coprococcus_catus_GD7.fna_assembly.RAST.CDS.2539

38. DTMP Kinase, EC 2.7.4.12, 2.7.4.13, 2.7.4.9
   ATP + dTMP → ADP + dTDP  (cytosol)
   Genes: Coprococcus_catus_GD7.fna_assembly.RAST.CDS.2141

39. UMP Kinase, EC 2.7.4.14, 2.7.4.22, 2.7.4.4
   ATP + UMP ⇌ ADP + UDP  (cytosol)
   Genes: Coprococcus_catus_GD7.fna_assembly.RAST.CDS.3035 or Coprococcus_catus_GD7.fna_assembly.RAST.CDS.3034

40. ATP:dUMP Phosphotransferase
   ATP + dUMP ⇌ ADP + dUDP  (cytosol)
   Genes: Coprococcus_catus_GD7.fna_assembly.RAST.CDS.2141

Genes: Coprococcus_catus_GD7.fna_assembly.RAST.CDS.3008, Coprococcus_catus_GD7.fna_assembly.RAST.CDS.2508, Coprococcus_catus_GD7.fna_assembly.RAST.CDS.1411, Coprococcus_catus_GD7.fna_assembly.RAST.CDS.665, Coprococcus_catus_GD7.fna_assembly.RAST.CDS.1491, Coprococcus_catus_GD7.fna_assembly.RAST.CDS.1888, Coprococcus_catus_GD7.fna_assembly.RAST.CDS.174, Coprococcus_catus_GD7.fna_assembly.RAST.CDS.54, Coprococcus_catus_GD7.fna_assembly.RAST.CDS.1878, Coprococcus_catus_GD7.fna_assembly.RAST.CDS.1341, Coprococcus_catus_GD7.fna_assembly.RAST.CDS.2031, Coprococcus_catus_GD7.fna_assembly.RAST.CDS.1292, Coprococcus_catus_GD7.fna_assembly.RAST.CDS.2396, Coprococcus_catus_GD7.fna_assembly.RAST.CDS.2134, Coprococcus_catus_GD7.fna_assembly.RAST.CDS.2141, Coprococcus_catus_GD7.fna_assembly.RAST.CDS.73, Coprococcus_catus_GD7.fna_assembly.RAST.CDS.509, Coprococcus_catus_GD7.fna_assembly.RAST.CDS.3156, Coprococcus_catus_GD7.fna_assembly.RAST.CDS.3239, Coprococcus_catus_GD7.fna_assembly.RAST.CDS.2496, Coprococcus_catus_GD7.fna_assembly.RAST.CDS.2500, Coprococcus_catus_GD7.fna_assembly.RAST.CDS.1717, Coprococcus_catus_GD7.fna_assembly.RAST.CDS.2497, Coprococcus_catus_GD7.fna_assembly.RAST.CDS.2501, Coprococcus_catus_GD7.fna_assembly.RAST.CDS.2507, Coprococcus_catus_GD7.fna_assembly.RAST.CDS.2498, Coprococcus_catus_GD7.fna_assembly.RAST.CDS.1800, Coprococcus_catus_GD7.fna_assembly.RAST.CDS.2069, Coprococcus_catus_GD7.fna_assembly.RAST.CDS.2040, Coprococcus_catus_GD7.fna_assembly.RAST.CDS.3243, Coprococcus_catus_GD7.fna_assembly.RAST.CDS.1682, Coprococcus_catus_GD7.fna_assembly.RAST.CDS.2543, Coprococcus_catus_GD7.fna_assembly.RAST.CDS.1497, Coprococcus_catus_GD7.fna_assembly.RAST.CDS.2520, Coprococcus_catus_GD7.fna_assembly.RAST.CDS.1009, Coprococcus_catus_GD7.fna_assembly.RAST.CDS.2599, Coprococcus_catus_GD7.fna_assembly.RAST.CDS.2588, Coprococcus_catus_GD7.fna_assembly.RAST.CDS.1443, Coprococcus_catus_GD7.fna_assembly.RAST.CDS.2095, Coprococcus_catus_GD7.fna_assembly.RAST.CDS.1444, Coprococcus_catus_GD7.fna_assembly.RAST.CDS.2539, Coprococcus_catus_GD7.fna_assembly.RAST.CDS.3035, Coprococcus_catus_GD7.fna_assembly.RAST.CDS.3034

Subsystem: Nucleotide interconversion